Pathway: Cyanoamino acid metabolism - Listeria monocytogenes 08-5578 (serotype 1/2a)
KEGG pathway lmn00460
Organism: Listeria monocytogenes 08-5578 (serotype 1/2a) (Prokaryotes > Bacteria > Bacilli > Listeria)
The steps and any description are KEGG's general ones. This genome's genes are matched to them by orthology.
Class: Metabolism > Metabolism of other amino acids

## Reactions
* L-Asparagine => L-Aspartate. L-Asparagine + H2O <=> L-Aspartate + Ammonia (R00485, EC 3.5.1.1). Catalysed by L-asparaginase: LM5578_2141.
* Dhurrin => (S)-4-Hydroxymandelonitrile. Dhurrin + H2O <=> (S)-4-Hydroxymandelonitrile + beta-D-Glucose (R10035, EC 3.2.1.21). Catalysed by beta-glucosidase: LM5578_0078, LM5578_1929; beta-glucosidase: LM5578_0406.
* Glycine <=> L-Serine. 5,10-Methylenetetrahydrofolate + Glycine + H2O <=> Tetrahydrofolate + L-Serine (R00945, EC 2.1.2.1). Catalysed by glycine hydroxymethyltransferase: glyA (LM5578_2734).
* Prunasin => Mandelonitrile. Prunasin + H2O <=> Mandelonitrile + D-Glucose (R02558, EC 3.2.1.21). Catalysed by beta-glucosidase: LM5578_0078, LM5578_1929; beta-glucosidase: LM5578_0406.
* Amygdalin => Prunasin. Prunasin + D-Glucose <=> Amygdalin + H2O (R02985, EC 3.2.1.21). Catalysed by beta-glucosidase: LM5578_0078, LM5578_1929; beta-glucosidase: LM5578_0406.
* Lotaustralin => (2R)-2-Hydroxy-2-methylbutanenitrile. Lotaustralin + H2O <=> (2R)-2-Hydroxy-2-methylbutanenitrile + beta-D-Glucose (R10039, EC 3.2.1.21). Catalysed by beta-glucosidase: LM5578_0078, LM5578_1929; beta-glucosidase: LM5578_0406.
* Linamarin => Acetone cyanohydrin. Linamarin + H2O <=> Acetone cyanohydrin + beta-D-Glucose (R10040, EC 3.2.1.21). Catalysed by beta-glucosidase: LM5578_0078, LM5578_1929; beta-glucosidase: LM5578_0406.

## Compounds on the reference map, across all species
Ammonia; Glycine; L-Aspartate; L-Serine; L-Phenylalanine; L-Tyrosine; L-Cysteine; L-Asparagine; L-Valine; Glutamate; L-Isoleucine; Formamide; Mandelonitrile; Prunasin; Hydrogen cyanide; Alanine; Linamarin; 3-Cyano-L-alanine; Acetone cyanohydrin; N-Hydroxy-L-tyrosine; (E)-2-Methylpropanal oxime; (S)-4-Hydroxymandelonitrile; (E)-4-Hydroxyphenylacetaldoxime; Dhurrin; 3-Aminopropiononitrile; gamma-Glutamyl-beta-cyanoalanine; alpha-Aminopropiononitrile; gamma-Amino-gamma-cyanobutanoate; gamma-Glutamyl-beta-aminopropiononitrile; Amygdalin; Lotaustralin; N,N-Dihydroxy-L-tyrosine; Phenylacetonitrile; (Z)-Phenylacetaldehyde oxime; (2R)-2-Hydroxy-2-methylbutanenitrile; (E)-2-Methylbutanal oxime; N-Hydroxy-L-phenylalanine; (E)-Phenylacetaldoxime; N,N-Dihydroxy-L-phenylalanine; N-Hydroxy-L-isoleucine; N,N-Dihydroxy-L-isoleucine; (Z)-2-Methylbutanal oxime; N-Hydroxy-L-valine; N,N-Dihydroxy-L-valine; (Z)-2-Methylpropanal oxime

## Related pathways
* Alanine, aspartate and glutamate metabolism; Glycine, serine and threonine metabolism; Cysteine and methionine metabolism; Valine, leucine and isoleucine biosynthesis; Tyrosine metabolism; Phenylalanine metabolism; beta-Alanine metabolism; Selenocompound metabolism; D-Amino acid metabolism; Glutathione metabolism; Nitrogen metabolism
